One subsystem of miCZ_H (jdtibochab/sensitivityAnalysis), a genome-scale metabolic model of an organism or community that the file does not name: 359 reactions and 36 genes (part 5 of 6).

239. phosphatidate phosphatase (18:1(9Z)/18:1(9Z)), EC 3.1.3.4
   H2O + 1,2-di-(9Z)-octadecenoyl-sn-glycerol 3-phosphate -> 1,2-Diacyl-sn-glycerol (1,2-di-(9Z)-octadecenoyl, 18:1(9Z)/18:1(9Z)) + Phosphate  (cytoplasm)
   Genes: (maker_Scaffold_1521-augustus-gene-0.24) or (maker_Scaffold_1571-augustus-gene-0.57)
   Note: No references. Homology model indicates that this reaction takes place in the cytoplasm and chloroplast. Gene match with C. variabilis. Reaction from C. reinhardtii.

240. acyl-CoA: diacylglycerol acyltransferase (16:0), EC 2.3.1.20
   1,2-Diacyl-sn-glycerol (1,2-di-(9Z)-octadecenoyl, 18:1(9Z)/18:1(9Z)) + Palmitoyl-CoA (n-C16:0CoA) -> CoA + Triacylglycerol (18:1(9Z)/18:1(9Z)/16:0)  (cytoplasm)
   Genes: genemark_Scaffold_211-abinit-gene-0.14

241. triacylglycerol acylhydrolase (18:1(9Z)/18:1(9Z)/16:0), EC 3.1.1.3
   H2O + Triacylglycerol (18:1(9Z)/18:1(9Z)/16:0) -> 1,2-Diacyl-sn-glycerol (1,2-di-(9Z)-octadecenoyl, 18:1(9Z)/18:1(9Z)) + H+ + Hexadecanoate (n-C16:0)  (cytoplasm)
   Genes: (maker_Scaffold_256-augustus-gene-0.43) or (maker_Scaffold_327-snap-gene-0.105)
   Note: No references. Homology model and subcellular prediction methods indicate that this reaction takes place in the cytoplasm. Gene matches with C. variabilis and C. reinhardtii. Reaction from C. reinhardtii.

242. acyl-CoA: diacylglycerol acyltransferase (18:0), EC 2.3.1.20
   1,2-Diacyl-sn-glycerol (1,2-di-(9Z)-octadecenoyl, 18:1(9Z)/18:1(9Z)) + octadecanoyl-coa -> CoA + Triacylglycerol (18:1(9Z)/18:1(9Z)/18:0)  (cytoplasm)
   Genes: genemark_Scaffold_211-abinit-gene-0.14

243. triacylglycerol acylhydrolase (18:1(9Z)/18:1(9Z)/18:0), EC 3.1.1.3
   H2O + Triacylglycerol (18:1(9Z)/18:1(9Z)/18:0) -> 1,2-Diacyl-sn-glycerol (1,2-di-(9Z)-octadecenoyl, 18:1(9Z)/18:1(9Z)) + H+ + octadecanoate (n-C18:0)  (cytoplasm)
   Genes: (maker_Scaffold_256-augustus-gene-0.43) or (maker_Scaffold_327-snap-gene-0.105)
   Note: No references. Homology model and subcellular prediction methods indicate that this reaction takes place in the cytoplasm. Gene matches with C. variabilis and C. reinhardtii. Reaction from C. reinhardtii.

244. acyl-CoA: diacylglycerol acyltransferase (18:1(11Z)), EC 2.3.1.20
   1,2-Diacyl-sn-glycerol (1,2-di-(9Z)-octadecenoyl, 18:1(9Z)/18:1(9Z)) + (11Z)-octadecenoyl-coa -> CoA + Triacylglycerol (18:1(9Z)/18:1(9Z)/18:1(11Z))  (cytoplasm)
   Genes: genemark_Scaffold_211-abinit-gene-0.14

245. triacylglycerol acylhydrolase (18:1(9Z)/18:1(9Z)/18:1(11Z)), EC 3.1.1.3
   H2O + Triacylglycerol (18:1(9Z)/18:1(9Z)/18:1(11Z)) -> 1,2-Diacyl-sn-glycerol (1,2-di-(9Z)-octadecenoyl, 18:1(9Z)/18:1(9Z)) + H+ + octadecenoate (18:1(11Z))  (cytoplasm)
   Genes: (maker_Scaffold_256-augustus-gene-0.43) or (maker_Scaffold_327-snap-gene-0.105)
   Note: No references. Homology model and subcellular prediction methods indicate that this reaction takes place in the cytoplasm. Gene matches with C. variabilis and C. reinhardtii. Reaction from C. reinhardtii.

246. acyl-CoA: diacylglycerol acyltransferase (18:1(9Z)), EC 2.3.1.20
   1,2-Diacyl-sn-glycerol (1,2-di-(9Z)-octadecenoyl, 18:1(9Z)/18:1(9Z)) + (9Z)-octadecenoyl-coa -> CoA + Triacylglycerol (18:1(9Z)/18:1(9Z)/18:1(9Z))  (cytoplasm)
   Genes: genemark_Scaffold_211-abinit-gene-0.14
   Note: No references. Homology model indicates that this reaction takes place in the cytoplasm. Gene match with C. variabilis. Reaction from C. reinhardtii.

247. triacylglycerol acylhydrolase (18:1(9Z)/18:1(9Z)/18:1(9Z)), EC 3.1.1.3
   H2O + Triacylglycerol (18:1(9Z)/18:1(9Z)/18:1(9Z)) -> 1,2-Diacyl-sn-glycerol (1,2-di-(9Z)-octadecenoyl, 18:1(9Z)/18:1(9Z)) + H+ + octadecenoate (18:1(9Z))  (cytoplasm)
   Genes: (maker_Scaffold_256-augustus-gene-0.43) or (maker_Scaffold_327-snap-gene-0.105)
   Note: No references. Homology model and subcellular prediction methods indicate that this reaction takes place in the cytoplasm. Gene matches with C. variabilis and C. reinhardtii. Reaction from C. reinhardtii.

248. acyl-CoA: diacylglycerol acyltransferase (18:3(5Z,9Z,12Z)), EC 2.3.1.20
   1,2-Diacyl-sn-glycerol (1,2-di-(9Z)-octadecenoyl, 18:1(9Z)/18:1(9Z)) + pinolenyl-coa -> CoA + Triacylglycerol (18:1(9Z)/18:1(9Z)/18:3(5Z,9Z,12Z))  (cytoplasm)
   Genes: genemark_Scaffold_211-abinit-gene-0.14

249. triacylglycerol acylhydrolase (18:1(9Z)/18:1(9Z)/18:3(5Z,9Z,12Z)), EC 3.1.1.3
   H2O + Triacylglycerol (18:1(9Z)/18:1(9Z)/18:3(5Z,9Z,12Z)) -> 1,2-Diacyl-sn-glycerol (1,2-di-(9Z)-octadecenoyl, 18:1(9Z)/18:1(9Z)) + H+ + pinolenic acid (18:3(5Z,9Z,12Z))  (cytoplasm)
   Genes: (maker_Scaffold_256-augustus-gene-0.43) or (maker_Scaffold_327-snap-gene-0.105)
   Note: No references. Homology model and subcellular prediction methods indicate that this reaction takes place in the cytoplasm. Gene matches with C. variabilis and C. reinhardtii. Reaction from C. reinhardtii.

250. acyl-CoA: diacylglycerol acyltransferase (18:4(5Z,9Z,12Z,15Z)), EC 2.3.1.20
   1,2-Diacyl-sn-glycerol (1,2-di-(9Z)-octadecenoyl, 18:1(9Z)/18:1(9Z)) + coniferonyl-coa -> CoA + Triacylglycerol (18:1(9Z)/18:1(9Z)/18:4(5Z,9Z,12Z,15Z))  (cytoplasm)
   Genes: genemark_Scaffold_211-abinit-gene-0.14

251. triacylglycerol acylhydrolase (18:1(9Z)/18:1(9Z)/18:4(5Z,9Z,12Z,15Z)), EC 3.1.1.3
   H2O + Triacylglycerol (18:1(9Z)/18:1(9Z)/18:4(5Z,9Z,12Z,15Z)) -> 1,2-Diacyl-sn-glycerol (1,2-di-(9Z)-octadecenoyl, 18:1(9Z)/18:1(9Z)) + coniferonic acid (18:4(5Z,9Z,12Z,15Z))  (cytoplasm)
   Genes: (maker_Scaffold_256-augustus-gene-0.43) or (maker_Scaffold_327-snap-gene-0.105)
   Note: No references. Homology model and subcellular prediction methods indicate that this reaction takes place in the cytoplasm. Gene matches with C. variabilis and C. reinhardtii. Reaction from C. reinhardtii.

252. betaine lipid synthase (3-amino-3-carboxypropyltransferase) (18:1(9Z)/18:1(9Z))
   1,2-Diacyl-sn-glycerol (1,2-di-(9Z)-octadecenoyl, 18:1(9Z)/18:1(9Z)) + S-Adenosyl-L-methionine -> 5-Methylthioadenosine + diacylglycerolhomoserine (18:1(9Z)/18:1(9Z)) + H+  (cytoplasm)
   Genes: augustus_masked_Scaffold_79-abinit-gene-0.2
   Note: No references. Homology model and subcellular prediction methods indicate that this reaction takes place in the cytoplasm. Gene match with C. variabilis. Reaction from C. reinhardtii.

253. betaine lipid synthase (trimethylase) (18:1(9Z)/18:1(9Z))
   3 S-Adenosyl-L-methionine + diacylglycerolhomoserine (18:1(9Z)/18:1(9Z)) -> 3 S-Adenosyl-L-homocysteine + diacylglyceryl-N,N,N-trimethylhomoserine (18:1(9Z)/18:1(9Z)) + 3 H+  (cytoplasm)
   Genes: augustus_masked_Scaffold_79-abinit-gene-0.2
   Note: No references. Homology model and subcellular prediction methods indicate that this reaction takes place in the cytoplasm. Gene match with C. variabilis. Reaction from C. reinhardtii.

254. oleate desaturase (18:1(9Z)/18:2(9Z,12Z)) (DGTS), EC 1.14.19.-
   diacylglyceryl-N,N,N-trimethylhomoserine (18:1(9Z)/18:1(9Z)) + 2 Reduced ferredoxin + 2 H+ + O2 -> diacylglyceryl-N,N,N-trimethylhomoserine (18:1(9Z)/18:2(9Z,12Z)) + 2 Oxidized ferredoxin + 2 H2O  (cytoplasm)
   Genes: (maker_Scaffold_1346-augustus-gene-0.80) or (maker_Scaffold_89-augustus-gene-0.152)
   Note: Gurr et al. examine the role of oleate and linoleate desaturase in phospholipid synthesis in Chlorella vulgaris. Homology model indicates that this reaction takes place in the cytoplasm. Gene match with C. variabilis. Reaction from C. reinhardtii.

255. delta5 desaturase (18:1(9Z)/18:3(5Z,9Z,12Z)) (DGTS), EC 1.14.19.-
   diacylglyceryl-N,N,N-trimethylhomoserine (18:1(9Z)/18:2(9Z,12Z)) + 2 Reduced ferredoxin + 2 H+ + O2 -> diacylglyceryl-N,N,N-trimethylhomoserine (18:1(9Z)/18:3(5Z,9Z,12Z)) + 2 Oxidized ferredoxin + 2 H2O  (cytoplasm)
   Genes: (maker_Scaffold_1346-augustus-gene-0.80) or (maker_Scaffold_89-augustus-gene-0.152)
   Note: Gurr et al. examine the role of oleate and linoleate desaturase in phospholipid synthesis in Chlorella vulgaris. Homology model indicates that this reaction takes place in the cytoplasm. Gene match with C. variabilis. Reaction from C. reinhardtii.

256. linoleate desaturase (18:1(9Z)/18:4(5Z,9Z,12Z,15Z)) (DGTS), EC 1.14.19.-
   diacylglyceryl-N,N,N-trimethylhomoserine (18:1(9Z)/18:3(5Z,9Z,12Z)) + 2 Reduced ferredoxin + 2 H+ + O2 -> diacylglyceryl-N,N,N-trimethylhomoserine (18:1(9Z)/18:4(5Z,9Z,12Z,15Z)) + 2 Oxidized ferredoxin + 2 H2O  (cytoplasm)
   Genes: (maker_Scaffold_1346-augustus-gene-0.80) or (maker_Scaffold_89-augustus-gene-0.152)
   Note: Gurr et al. examine the role of oleate and linoleate desaturase in phospholipid synthesis in Chlorella vulgaris. Homology model indicates that this reaction takes place in the cytoplasm. Gene match with C. variabilis. Reaction from C. reinhardtii.

257. linoleate desaturase (18:2(9Z,12Z)/18:4(5Z,9Z,12Z,15Z)), EC 1.14.19.-
   diacylglyceryl-N,N,N-trimethylhomoserine (18:1(9Z)/18:4(5Z,9Z,12Z,15Z)) + 2 Reduced ferredoxin + 2 H+ + O2 -> diacylglyceryl-N,N,N-trimethylhomoserine (18:2(9Z,12Z)/18:4(5Z,9Z,12Z,15Z)) + 2 Oxidized ferredoxin + 2 H2O  (cytoplasm)
   Genes: (maker_Scaffold_1346-augustus-gene-0.80) or (maker_Scaffold_89-augustus-gene-0.152)
   Note: Gurr et al. examine the role of oleate and linoleate desaturase in phospholipid synthesis in Chlorella vulgaris. Homology model indicates that this reaction takes place in the cytoplasm. Gene match with C. variabilis. Reaction from C. reinhardtii.

258. linoleate desaturase (18:3(9Z,12Z,15Z)/18:4(5Z,9Z,12Z,15Z)), EC 1.14.19.-
   diacylglyceryl-N,N,N-trimethylhomoserine (18:2(9Z,12Z)/18:4(5Z,9Z,12Z,15Z)) + 2 Reduced ferredoxin + 2 H+ + O2 -> diacylglyceryl-N,N,N-trimethylhomoserine (18:3(9Z,12Z,15Z)/18:4(5Z,9Z,12Z,15Z)) + 2 Oxidized ferredoxin + 2 H2O  (cytoplasm)
   Genes: (maker_Scaffold_1346-augustus-gene-0.80) or (maker_Scaffold_89-augustus-gene-0.152)
   Note: Gurr et al. examine the role of oleate and linoleate desaturase in phospholipid synthesis in Chlorella vulgaris. Homology model indicates that this reaction takes place in the cytoplasm. Gene match with C. variabilis. Reaction from C. reinhardtii.

259. oleate desaturase (18:2(9Z,12Z)/18:3(5Z,9Z,12Z)) (DGTS), EC 1.14.19.-
   diacylglyceryl-N,N,N-trimethylhomoserine (18:1(9Z)/18:3(5Z,9Z,12Z)) + 2 Reduced ferredoxin + 2 H+ + O2 -> diacylglyceryl-N,N,N-trimethylhomoserine (18:2(9Z,12Z)/18:3(5Z,9Z,12Z)) + 2 Oxidized ferredoxin + 2 H2O  (cytoplasm)
   Genes: (maker_Scaffold_1346-augustus-gene-0.80) or (maker_Scaffold_89-augustus-gene-0.152)
   Note: Gurr et al. examine the role of oleate and linoleate desaturase in phospholipid synthesis in Chlorella vulgaris. Homology model indicates that this reaction takes place in the cytoplasm. Gene match with C. variabilis. Reaction from C. reinhardtii.

260. oleate desaturase (18:2(9Z,12Z)/18:4(5Z,9Z,12Z,15Z)), EC 1.14.19.-
   diacylglyceryl-N,N,N-trimethylhomoserine (18:2(9Z,12Z)/18:3(5Z,9Z,12Z)) + 2 Reduced ferredoxin + 2 H+ + O2 -> diacylglyceryl-N,N,N-trimethylhomoserine (18:2(9Z,12Z)/18:4(5Z,9Z,12Z,15Z)) + 2 Oxidized ferredoxin + 2 H2O  (cytoplasm)
   Genes: (maker_Scaffold_1346-augustus-gene-0.80) or (maker_Scaffold_89-augustus-gene-0.152)
   Note: Gurr et al. examine the role of oleate and linoleate desaturase in phospholipid synthesis in Chlorella vulgaris. Homology model indicates that this reaction takes place in the cytoplasm. Gene match with C. variabilis. Reaction from C. reinhardtii.

261. linoleate desaturase (18:3(9Z,12Z,15Z)/18:3(5Z,9Z,12Z)), EC 1.14.19.-
   diacylglyceryl-N,N,N-trimethylhomoserine (18:2(9Z,12Z)/18:3(5Z,9Z,12Z)) + 2 Reduced ferredoxin + 2 H+ + O2 -> diacylglyceryl-N,N,N-trimethylhomoserine (18:3(9Z,12Z,15Z)/18:3(5Z,9Z,12Z)) + 2 Oxidized ferredoxin + 2 H2O  (cytoplasm)
   Genes: (maker_Scaffold_1346-augustus-gene-0.80) or (maker_Scaffold_89-augustus-gene-0.152)
   Note: Gurr et al. examine the role of oleate and linoleate desaturase in phospholipid synthesis in Chlorella vulgaris. Homology model indicates that this reaction takes place in the cytoplasm. Gene match with C. variabilis. Reaction from C. reinhardtii.

262. linoleate desaturase (18:3(9Z,12Z,15Z)/18:4(5Z,9Z,12Z,15Z)), EC 1.14.19.-
   diacylglyceryl-N,N,N-trimethylhomoserine (18:3(9Z,12Z,15Z)/18:3(5Z,9Z,12Z)) + 2 Reduced ferredoxin + 2 H+ + O2 -> diacylglyceryl-N,N,N-trimethylhomoserine (18:3(9Z,12Z,15Z)/18:4(5Z,9Z,12Z,15Z)) + 2 Oxidized ferredoxin + 2 H2O  (cytoplasm)
   Genes: (maker_Scaffold_1346-augustus-gene-0.80) or (maker_Scaffold_89-augustus-gene-0.152)
   Note: Gurr et al. examine the role of oleate and linoleate desaturase in phospholipid synthesis in Chlorella vulgaris. Homology model indicates that this reaction takes place in the cytoplasm. Gene match with C. variabilis. Reaction from C. reinhardtii.

263. oleate desaturase (18:2(9Z,12Z)/18:2(9Z,12Z)), EC 1.14.19.-
   diacylglyceryl-N,N,N-trimethylhomoserine (18:1(9Z)/18:2(9Z,12Z)) + 2 Reduced ferredoxin + 2 H+ + O2 -> diacylglyceryl-N,N,N-trimethylhomoserine (18:2(9Z,12Z)/18:2(9Z,12Z)) + 2 Oxidized ferredoxin + 2 H2O  (cytoplasm)
   Genes: (maker_Scaffold_1346-augustus-gene-0.80) or (maker_Scaffold_89-augustus-gene-0.152)
   Note: Gurr et al. examine the role of oleate and linoleate desaturase in phospholipid synthesis in Chlorella vulgaris. Homology model indicates that this reaction takes place in the cytoplasm. Gene match with C. variabilis. Reaction from C. reinhardtii.

264. delta5 desaturase (18:2(9Z,12Z)/18:3(5Z,9Z,12Z)), EC 1.14.19.-
   diacylglyceryl-N,N,N-trimethylhomoserine (18:2(9Z,12Z)/18:2(9Z,12Z)) + 2 Reduced ferredoxin + 2 H+ + O2 -> diacylglyceryl-N,N,N-trimethylhomoserine (18:2(9Z,12Z)/18:3(5Z,9Z,12Z)) + 2 Oxidized ferredoxin + 2 H2O  (cytoplasm)
   Genes: (maker_Scaffold_1346-augustus-gene-0.80) or (maker_Scaffold_89-augustus-gene-0.152)
   Note: Gurr et al. examine the role of oleate and linoleate desaturase in phospholipid synthesis in Chlorella vulgaris. Homology model indicates that this reaction takes place in the cytoplasm. Gene match with C. variabilis. Reaction from C. reinhardtii.

265. oleate desaturase (18:2(9Z,12Z)/18:1(9Z)), EC 1.14.19.-
   diacylglyceryl-N,N,N-trimethylhomoserine (18:1(9Z)/18:1(9Z)) + 2 Reduced ferredoxin + 2 H+ + O2 -> diacylglyceryl-N,N,N-trimethylhomoserine (18:2(9Z,12Z)/18:1(9Z)) + 2 Oxidized ferredoxin + 2 H2O  (cytoplasm)
   Genes: (maker_Scaffold_1346-augustus-gene-0.80) or (maker_Scaffold_89-augustus-gene-0.152)
   Note: Gurr et al. examine the role of oleate and linoleate desaturase in phospholipid synthesis in Chlorella vulgaris. Homology model indicates that this reaction takes place in the cytoplasm. Gene match with C. variabilis. Reaction from C. reinhardtii.

266. oleate desaturase (18:2(9Z,12Z)/18:2(9Z,12Z)), EC 1.14.19.-
   diacylglyceryl-N,N,N-trimethylhomoserine (18:2(9Z,12Z)/18:1(9Z)) + 2 Reduced ferredoxin + 2 H+ + O2 -> diacylglyceryl-N,N,N-trimethylhomoserine (18:2(9Z,12Z)/18:2(9Z,12Z)) + 2 Oxidized ferredoxin + 2 H2O  (cytoplasm)
   Genes: (maker_Scaffold_1346-augustus-gene-0.80) or (maker_Scaffold_89-augustus-gene-0.152)
   Note: Gurr et al. examine the role of oleate and linoleate desaturase in phospholipid synthesis in Chlorella vulgaris. Homology model indicates that this reaction takes place in the cytoplasm. Gene match with C. variabilis. Reaction from C. reinhardtii.

267. linoleate desaturase (18:3(9Z,12Z,15Z)/18:1(9Z)), EC 1.14.19.-
   diacylglyceryl-N,N,N-trimethylhomoserine (18:2(9Z,12Z)/18:1(9Z)) + 2 Reduced ferredoxin + 2 H+ + O2 -> diacylglyceryl-N,N,N-trimethylhomoserine (18:3(9Z,12Z,15Z)/18:1(9Z)) + 2 Oxidized ferredoxin + 2 H2O  (cytoplasm)
   Genes: (maker_Scaffold_1346-augustus-gene-0.80) or (maker_Scaffold_89-augustus-gene-0.152)

268. 1,2-diacyl-sn-glycerol acylhydrolase (18:1(9Z)/18:1(9Z)), EC 3.1.1.3
   1,2-Diacyl-sn-glycerol (1,2-di-(9Z)-octadecenoyl, 18:1(9Z)/18:1(9Z)) + H2O -> H+ + 1-monoacylglycerol (18:1(9Z)) + octadecenoate (18:1(9Z))  (cytoplasm)
   Genes: genemark_Scaffold_1035-abinit-gene-0.23
   Note: No references. Subcellular prediction methods and homology model indicate that this reaction takes place in the cytoplasm. Gene match with C. variabilis. Reaction from C. reinhardtii.

269. diacylglycerol kinase (18:1(9Z)/18:1(9Z)), EC 2.7.1.107
   1,2-Diacyl-sn-glycerol (1,2-di-(9Z)-octadecenoyl, 18:1(9Z)/18:1(9Z)) + ATP -> ADP + H+ + 1,2-di-(9Z)-octadecenoyl-sn-glycerol 3-phosphate  (cytoplasm)
   Genes: (maker_Scaffold_1614-snap-gene-0.26) or (maker_Scaffold_1527-augustus-gene-0.24)
   Note: No references. Homology model indicates that this reaction takes place in the cytoplasm and chloroplast. Gene match with C. variabilis. Reaction from C. reinhardtii.

270. phospholipid: diacylglycerol acyltransferase (18:1(9Z)), EC 2.3.1.158
   1,2-Diacyl-sn-glycerol (1-hexadecanoyl,2-(11Z)-octadecenoyl, 16:0/18:1(11Z)) + 1,2-di-(9Z)-octadecenoyl-sn-glycerol 3-phosphate -> 1-octadec-9-enoyl-sn-glycerol 3-phosphate + Triacylglycerol (16:0/18:1(11Z)/18:1(9Z))  (cytoplasm)
   Genes: maker_Scaffold_112-augustus-gene-0.87
   Note: Nichols presents the lipid profile of Chlorella vulgaris, and this reaction must be present to achieve the lipid profile. Homology model indicates that this reaction takes place in the cytoplasm. Gene match with C. variabilis Reaction from C. reinhardtii.

271. phospholipid: diacylglycerol acyltransferase (18:1(9Z)), EC 2.3.1.158
   1,2-Diacyl-sn-glycerol (1-hexadecanoyl,2-(9Z)-octadecenoyl, 16:0/18:1(9Z)) + 1,2-di-(9Z)-octadecenoyl-sn-glycerol 3-phosphate -> 1-octadec-9-enoyl-sn-glycerol 3-phosphate + Triacylglycerol (16:0/18:1(9Z)/18:1(9Z))  (cytoplasm)
   Genes: maker_Scaffold_112-augustus-gene-0.87
   Note: Nichols presents the lipid profile of Chlorella vulgaris, and this reaction must be present to achieve the lipid profile. Homology model indicates that this reaction takes place in the cytoplasm. Gene match with C. variabilis Reaction from C. reinhardtii.

272. phospholipid: diacylglycerol acyltransferase (18:1(9Z)), EC 2.3.1.158
   1,2-Diacyl-sn-glycerol (1-octadecanoyl,2-(9Z)-octadecenoyl, 18:0/18:1(9Z)) + 1,2-di-(9Z)-octadecenoyl-sn-glycerol 3-phosphate -> 1-octadec-9-enoyl-sn-glycerol 3-phosphate + Triacylglycerol (18:0/18:1(9Z)/18:1(9Z))  (cytoplasm)
   Genes: maker_Scaffold_112-augustus-gene-0.87
   Note: Nichols presents the lipid profile of Chlorella vulgaris, and this reaction must be present to achieve the lipid profile. Homology model indicates that this reaction takes place in the cytoplasm. Gene match with C. variabilis Reaction from C. reinhardtii.

273. phospholipid: diacylglycerol acyltransferase (18:1(9Z)), EC 2.3.1.158
   1,2-Diacyl-sn-glycerol (1,2-di-(11Z)-octadecenoyl, 18:1(11Z)/18:1(11Z)) + 1,2-di-(9Z)-octadecenoyl-sn-glycerol 3-phosphate -> 1-octadec-9-enoyl-sn-glycerol 3-phosphate + Triacylglycerol (18:1(11Z)/18:1(11Z)/18:1(9Z))  (cytoplasm)
   Genes: maker_Scaffold_112-augustus-gene-0.87
   Note: Nichols presents the lipid profile of Chlorella vulgaris, and this reaction must be present to achieve the lipid profile. Homology model indicates that this reaction takes place in the cytoplasm. Gene match with C. variabilis Reaction from C. reinhardtii.

274. phospholipid: diacylglycerol acyltransferase (18:1(9Z)), EC 2.3.1.158
   1,2-Diacyl-sn-glycerol (1-(11Z)-octadecenoyl,2-(9Z)-octadecenoyl, 18:1(11Z)/18:1(9Z)) + 1,2-di-(9Z)-octadecenoyl-sn-glycerol 3-phosphate -> 1-octadec-9-enoyl-sn-glycerol 3-phosphate + Triacylglycerol (18:1(11Z)/18:1(9Z)/18:1(9Z))  (cytoplasm)
   Genes: maker_Scaffold_112-augustus-gene-0.87
   Note: Nichols presents the lipid profile of Chlorella vulgaris, and this reaction must be present to achieve the lipid profile. Homology model indicates that this reaction takes place in the cytoplasm. Gene match with C. variabilis Reaction from C. reinhardtii.

275. phospholipid: diacylglycerol acyltransferase (18:1(9Z)), EC 2.3.1.158
   1,2-Diacyl-sn-glycerol (1-(9Z)-octadecenoyl,2-(11Z)-octadecenoyl, 18:1(9Z)/18:1(11Z)) + 1,2-di-(9Z)-octadecenoyl-sn-glycerol 3-phosphate -> 1-octadec-9-enoyl-sn-glycerol 3-phosphate + Triacylglycerol (18:1(9Z)/18:1(11Z)/18:1(9Z))  (cytoplasm)
   Genes: maker_Scaffold_112-augustus-gene-0.87
   Note: Nichols presents the lipid profile of Chlorella vulgaris, and this reaction must be present to achieve the lipid profile. Homology model indicates that this reaction takes place in the cytoplasm. Gene match with C. variabilis Reaction from C. reinhardtii.

276. phospholipid: diacylglycerol acyltransferase (18:1(9Z)), EC 2.3.1.158
   1,2-Diacyl-sn-glycerol (1,2-di-(9Z)-octadecenoyl, 18:1(9Z)/18:1(9Z)) + 1,2-di-(9Z)-octadecenoyl-sn-glycerol 3-phosphate -> 1-octadec-9-enoyl-sn-glycerol 3-phosphate + Triacylglycerol (18:1(9Z)/18:1(9Z)/18:1(9Z))  (cytoplasm)
   Genes: maker_Scaffold_112-augustus-gene-0.87
   Note: Nichols presents the lipid profile of Chlorella vulgaris, and this reaction must be present to achieve the lipid profile. Homology model indicates that this reaction takes place in the cytoplasm. Gene match with C. variabilis Reaction from C. reinhardtii.

277. phospholipid: diacylglycerol acyltransferase (16:0), EC 2.3.1.158
   1,2-Diacyl-sn-glycerol (1,2-di-(9Z)-octadecenoyl, 18:1(9Z)/18:1(9Z)) + 1-(11Z)-octadecenoyl,2-hexadecanoyl-sn-glycerol 3-phosphate -> 1-octadec-11-enoyl-sn-glycerol 3-phosphate + Triacylglycerol (18:1(9Z)/18:1(9Z)/16:0)  (cytoplasm)
   Genes: maker_Scaffold_112-augustus-gene-0.87
   Note: Nichols presents the lipid profile of Chlorella vulgaris, and this reaction must be present to achieve the lipid profile. Homology model indicates that this reaction takes place in the cytoplasm. Gene match with C. variabilis Reaction from C. reinhardtii.

278. phospholipid: diacylglycerol acyltransferase (16:0), EC 2.3.1.158
   1,2-Diacyl-sn-glycerol (1,2-di-(9Z)-octadecenoyl, 18:1(9Z)/18:1(9Z)) + 1-(9Z)-octadecenoyl,2-hexadecanoyl-sn-glycerol 3-phosphate -> 1-octadec-9-enoyl-sn-glycerol 3-phosphate + Triacylglycerol (18:1(9Z)/18:1(9Z)/16:0)  (cytoplasm)
   Genes: maker_Scaffold_112-augustus-gene-0.87
   Note: Nichols presents the lipid profile of Chlorella vulgaris, and this reaction must be present to achieve the lipid profile. Homology model indicates that this reaction takes place in the cytoplasm. Gene match with C. variabilis Reaction from C. reinhardtii.

279. phospholipid: diacylglycerol acyltransferase (18:1(11Z)), EC 2.3.1.158
   1,2-Diacyl-sn-glycerol (1,2-di-(9Z)-octadecenoyl, 18:1(9Z)/18:1(9Z)) + 1-hexadecanoyl,2-(11Z)-octadecenoyl-sn-glycerol 3-phosphate -> 1-hexadecanoyl-sn-glycerol 3-phosphate + Triacylglycerol (18:1(9Z)/18:1(9Z)/18:1(11Z))  (cytoplasm)
   Genes: maker_Scaffold_112-augustus-gene-0.87
   Note: Nichols presents the lipid profile of Chlorella vulgaris, and this reaction must be present to achieve the lipid profile. Homology model indicates that this reaction takes place in the cytoplasm. Gene match with C. variabilis Reaction from C. reinhardtii.

280. 1-hexadecanoyl-sn-glycerol 3-phosphate O-acyltransferase ((9Z)-C18:1) (CoA substrate), EC 2.3.1.51
   1-hexadecanoyl-sn-glycerol 3-phosphate + (9Z)-octadecenoyl-coa -> CoA + 1-hexadecanoyl,2-(9Z)-octadecenoyl-sn-glycerol 3-phosphate  (cytoplasm)
   Genes: maker_Scaffold_3256-snap-gene-0.9
   Note: No references. Subcellular prediction methods and homology model indicate that this reaction takes place in the cytoplasm and chloroplast. Gene match with C. variabilis. Reaction from C. reinhardtii.

281. phosphatidate phosphatase (16:0/18:1(9Z)), EC 3.1.3.4
   H2O + 1-hexadecanoyl,2-(9Z)-octadecenoyl-sn-glycerol 3-phosphate -> 1,2-Diacyl-sn-glycerol (1-hexadecanoyl,2-(9Z)-octadecenoyl, 16:0/18:1(9Z)) + Phosphate  (cytoplasm)
   Genes: (maker_Scaffold_1521-augustus-gene-0.24) or (maker_Scaffold_1571-augustus-gene-0.57)
   Note: No references. Homology model indicates that this reaction takes place in the cytoplasm and chloroplast. Gene match with C. variabilis. Reaction from C. reinhardtii.

282. diacylglycerol kinase (16:0/18:1(9Z)), EC 2.7.1.107
   1,2-Diacyl-sn-glycerol (1-hexadecanoyl,2-(9Z)-octadecenoyl, 16:0/18:1(9Z)) + ATP -> ADP + H+ + 1-hexadecanoyl,2-(9Z)-octadecenoyl-sn-glycerol 3-phosphate  (cytoplasm)
   Genes: (maker_Scaffold_1614-snap-gene-0.26) or (maker_Scaffold_1527-augustus-gene-0.24)
   Note: No references. Homology model indicates that this reaction takes place in the cytoplasm and chloroplast. Gene match with C. variabilis. Reaction from C. reinhardtii.

283. phospholipid: diacylglycerol acyltransferase (18:1(9Z)), EC 2.3.1.158
   1,2-Diacyl-sn-glycerol (1-hexadecanoyl,2-(11Z)-octadecenoyl, 16:0/18:1(11Z)) + 1-hexadecanoyl,2-(9Z)-octadecenoyl-sn-glycerol 3-phosphate -> 1-hexadecanoyl-sn-glycerol 3-phosphate + Triacylglycerol (16:0/18:1(11Z)/18:1(9Z))  (cytoplasm)
   Genes: maker_Scaffold_112-augustus-gene-0.87
   Note: Nichols presents the lipid profile of Chlorella vulgaris, and this reaction must be present to achieve the lipid profile. Homology model indicates that this reaction takes place in the cytoplasm. Gene match with C. variabilis Reaction from C. reinhardtii.

284. phospholipid: diacylglycerol acyltransferase (18:1(9Z)), EC 2.3.1.158
   1,2-Diacyl-sn-glycerol (1-hexadecanoyl,2-(9Z)-octadecenoyl, 16:0/18:1(9Z)) + 1-hexadecanoyl,2-(9Z)-octadecenoyl-sn-glycerol 3-phosphate -> 1-hexadecanoyl-sn-glycerol 3-phosphate + Triacylglycerol (16:0/18:1(9Z)/18:1(9Z))  (cytoplasm)
   Genes: maker_Scaffold_112-augustus-gene-0.87
   Note: Nichols presents the lipid profile of Chlorella vulgaris, and this reaction must be present to achieve the lipid profile. Homology model indicates that this reaction takes place in the cytoplasm. Gene match with C. variabilis Reaction from C. reinhardtii.

285. phospholipid: diacylglycerol acyltransferase (18:1(9Z)), EC 2.3.1.158
   1,2-Diacyl-sn-glycerol (1-octadecanoyl,2-(9Z)-octadecenoyl, 18:0/18:1(9Z)) + 1-hexadecanoyl,2-(9Z)-octadecenoyl-sn-glycerol 3-phosphate -> 1-hexadecanoyl-sn-glycerol 3-phosphate + Triacylglycerol (18:0/18:1(9Z)/18:1(9Z))  (cytoplasm)
   Genes: maker_Scaffold_112-augustus-gene-0.87
   Note: Nichols presents the lipid profile of Chlorella vulgaris, and this reaction must be present to achieve the lipid profile. Homology model indicates that this reaction takes place in the cytoplasm. Gene match with C. variabilis Reaction from C. reinhardtii.

286. phospholipid: diacylglycerol acyltransferase (18:1(9Z)), EC 2.3.1.158
   1,2-Diacyl-sn-glycerol (1,2-di-(11Z)-octadecenoyl, 18:1(11Z)/18:1(11Z)) + 1-hexadecanoyl,2-(9Z)-octadecenoyl-sn-glycerol 3-phosphate -> 1-hexadecanoyl-sn-glycerol 3-phosphate + Triacylglycerol (18:1(11Z)/18:1(11Z)/18:1(9Z))  (cytoplasm)
   Genes: maker_Scaffold_112-augustus-gene-0.87
   Note: Nichols presents the lipid profile of Chlorella vulgaris, and this reaction must be present to achieve the lipid profile. Homology model indicates that this reaction takes place in the cytoplasm. Gene match with C. variabilis Reaction from C. reinhardtii.

287. phospholipid: diacylglycerol acyltransferase (18:1(9Z)), EC 2.3.1.158
   1,2-Diacyl-sn-glycerol (1-(11Z)-octadecenoyl,2-(9Z)-octadecenoyl, 18:1(11Z)/18:1(9Z)) + 1-hexadecanoyl,2-(9Z)-octadecenoyl-sn-glycerol 3-phosphate -> 1-hexadecanoyl-sn-glycerol 3-phosphate + Triacylglycerol (18:1(11Z)/18:1(9Z)/18:1(9Z))  (cytoplasm)
   Genes: maker_Scaffold_112-augustus-gene-0.87
   Note: Nichols presents the lipid profile of Chlorella vulgaris, and this reaction must be present to achieve the lipid profile. Homology model indicates that this reaction takes place in the cytoplasm. Gene match with C. variabilis Reaction from C. reinhardtii.

288. phospholipid: diacylglycerol acyltransferase (18:1(9Z)), EC 2.3.1.158
   1,2-Diacyl-sn-glycerol (1-(9Z)-octadecenoyl,2-(11Z)-octadecenoyl, 18:1(9Z)/18:1(11Z)) + 1-hexadecanoyl,2-(9Z)-octadecenoyl-sn-glycerol 3-phosphate -> 1-hexadecanoyl-sn-glycerol 3-phosphate + Triacylglycerol (18:1(9Z)/18:1(11Z)/18:1(9Z))  (cytoplasm)
   Genes: maker_Scaffold_112-augustus-gene-0.87
   Note: Nichols presents the lipid profile of Chlorella vulgaris, and this reaction must be present to achieve the lipid profile. Homology model indicates that this reaction takes place in the cytoplasm. Gene match with C. variabilis Reaction from C. reinhardtii.

289. phospholipid: diacylglycerol acyltransferase (18:1(9Z)), EC 2.3.1.158
   1,2-Diacyl-sn-glycerol (1,2-di-(9Z)-octadecenoyl, 18:1(9Z)/18:1(9Z)) + 1-hexadecanoyl,2-(9Z)-octadecenoyl-sn-glycerol 3-phosphate -> 1-hexadecanoyl-sn-glycerol 3-phosphate + Triacylglycerol (18:1(9Z)/18:1(9Z)/18:1(9Z))  (cytoplasm)
   Genes: maker_Scaffold_112-augustus-gene-0.87
   Note: Nichols presents the lipid profile of Chlorella vulgaris, and this reaction must be present to achieve the lipid profile. Homology model indicates that this reaction takes place in the cytoplasm. Gene match with C. variabilis Reaction from C. reinhardtii.

290. phospholipid: diacylglycerol acyltransferase (16:0), EC 2.3.1.158
   1,2-Diacyl-sn-glycerol (1-hexadecanoyl,2-(9Z)-octadecenoyl, 16:0/18:1(9Z)) + 1-(11Z)-octadecenoyl,2-hexadecanoyl-sn-glycerol 3-phosphate -> 1-octadec-11-enoyl-sn-glycerol 3-phosphate + Triacylglycerol (16:0/18:1(9Z)/16:0)  (cytoplasm)
   Genes: maker_Scaffold_112-augustus-gene-0.87
   Note: Nichols presents the lipid profile of Chlorella vulgaris, and this reaction must be present to achieve the lipid profile. Homology model indicates that this reaction takes place in the cytoplasm. Gene match with C. variabilis Reaction from C. reinhardtii.

291. phospholipid: diacylglycerol acyltransferase (16:0), EC 2.3.1.158
   1,2-Diacyl-sn-glycerol (1-hexadecanoyl,2-(9Z)-octadecenoyl, 16:0/18:1(9Z)) + 1-(9Z)-octadecenoyl,2-hexadecanoyl-sn-glycerol 3-phosphate -> 1-octadec-9-enoyl-sn-glycerol 3-phosphate + Triacylglycerol (16:0/18:1(9Z)/16:0)  (cytoplasm)
   Genes: maker_Scaffold_112-augustus-gene-0.87
   Note: Nichols presents the lipid profile of Chlorella vulgaris, and this reaction must be present to achieve the lipid profile. Homology model indicates that this reaction takes place in the cytoplasm. Gene match with C. variabilis Reaction from C. reinhardtii.

292. phospholipid: diacylglycerol acyltransferase (18:1(11Z)), EC 2.3.1.158
   1,2-Diacyl-sn-glycerol (1-hexadecanoyl,2-(9Z)-octadecenoyl, 16:0/18:1(9Z)) + 1-hexadecanoyl,2-(11Z)-octadecenoyl-sn-glycerol 3-phosphate -> 1-hexadecanoyl-sn-glycerol 3-phosphate + Triacylglycerol (16:0/18:1(9Z)/18:1(11Z))  (cytoplasm)
   Genes: maker_Scaffold_112-augustus-gene-0.87
   Note: Nichols presents the lipid profile of Chlorella vulgaris, and this reaction must be present to achieve the lipid profile. Homology model indicates that this reaction takes place in the cytoplasm. Gene match with C. variabilis Reaction from C. reinhardtii.

293. phospholipid: diacylglycerol acyltransferase (18:1(11Z)), EC 2.3.1.158
   1,2-Diacyl-sn-glycerol (1-hexadecanoyl,2-(9Z)-octadecenoyl, 16:0/18:1(9Z)) + 1-(11Z)-octadecenoyl,2-(11Z)-octadecenoyl-sn-glycerol 3-phosphate -> 1-octadec-11-enoyl-sn-glycerol 3-phosphate + Triacylglycerol (16:0/18:1(9Z)/18:1(11Z))  (cytoplasm)
   Genes: maker_Scaffold_112-augustus-gene-0.87
   Note: Nichols presents the lipid profile of Chlorella vulgaris, and this reaction must be present to achieve the lipid profile. Homology model indicates that this reaction takes place in the cytoplasm. Gene match with C. variabilis Reaction from C. reinhardtii.

294. phospholipid: diacylglycerol acyltransferase (18:1(11Z)), EC 2.3.1.158
   1,2-Diacyl-sn-glycerol (1-hexadecanoyl,2-(9Z)-octadecenoyl, 16:0/18:1(9Z)) + 1-(9Z)-octadecenoyl,2-(11Z)-octadecenoyl-sn-glycerol 3-phosphate -> 1-octadec-9-enoyl-sn-glycerol 3-phosphate + Triacylglycerol (16:0/18:1(9Z)/18:1(11Z))  (cytoplasm)
   Genes: maker_Scaffold_112-augustus-gene-0.87
   Note: Nichols presents the lipid profile of Chlorella vulgaris, and this reaction must be present to achieve the lipid profile. Homology model indicates that this reaction takes place in the cytoplasm. Gene match with C. variabilis Reaction from C. reinhardtii.

295. phospholipid: diacylglycerol acyltransferase (18:1(9Z)), EC 2.3.1.158
   1,2-Diacyl-sn-glycerol (1-hexadecanoyl,2-(9Z)-octadecenoyl, 16:0/18:1(9Z)) + 1-octadecanoyl,2-(9Z)-octadecenoyl-sn-glycerol 3-phosphate -> 1-octadecanoyl-sn-glycerol 3-phosphate + Triacylglycerol (16:0/18:1(9Z)/18:1(9Z))  (cytoplasm)
   Genes: maker_Scaffold_112-augustus-gene-0.87
   Note: Nichols presents the lipid profile of Chlorella vulgaris, and this reaction must be present to achieve the lipid profile. Homology model indicates that this reaction takes place in the cytoplasm. Gene match with C. variabilis Reaction from C. reinhardtii.

296. 1-octadecanoyl-sn-glycerol 3-phosphate O-acyltransferase ((9Z)-C18:1) (CoA substrate), EC 2.3.1.51
   1-octadecanoyl-sn-glycerol 3-phosphate + (9Z)-octadecenoyl-coa -> CoA + 1-octadecanoyl,2-(9Z)-octadecenoyl-sn-glycerol 3-phosphate  (cytoplasm)
   Genes: maker_Scaffold_3256-snap-gene-0.9
   Note: No references. Subcellular prediction methods and homology model indicate that this reaction takes place in the cytoplasm and chloroplast. Gene match with C. variabilis. Reaction from C. reinhardtii.

297. phosphatidate phosphatase (18:0/18:1(9Z)), EC 3.1.3.4
   H2O + 1-octadecanoyl,2-(9Z)-octadecenoyl-sn-glycerol 3-phosphate -> 1,2-Diacyl-sn-glycerol (1-octadecanoyl,2-(9Z)-octadecenoyl, 18:0/18:1(9Z)) + Phosphate  (cytoplasm)
   Genes: (maker_Scaffold_1521-augustus-gene-0.24) or (maker_Scaffold_1571-augustus-gene-0.57)
   Note: No references. Homology model indicates that this reaction takes place in the cytoplasm and chloroplast. Gene match with C. variabilis. Reaction from C. reinhardtii.

298. diacylglycerol kinase (18:0/18:1(9Z)), EC 2.7.1.107
   1,2-Diacyl-sn-glycerol (1-octadecanoyl,2-(9Z)-octadecenoyl, 18:0/18:1(9Z)) + ATP -> ADP + H+ + 1-octadecanoyl,2-(9Z)-octadecenoyl-sn-glycerol 3-phosphate  (cytoplasm)
   Genes: (maker_Scaffold_1614-snap-gene-0.26) or (maker_Scaffold_1527-augustus-gene-0.24)
   Note: No references. Homology model indicates that this reaction takes place in the cytoplasm and chloroplast. Gene match with C. variabilis. Reaction from C. reinhardtii.

Subsystem: Glycerolipid metabolism